One subsystem of Path2Models BMID000000141518, a genome-scale metabolic model of Paenibacillus mucilaginosus (strain KNP414): 5 reactions and 6 genes.
The model assigns no subsystems; reactions are grouped by the KEGG pathway of their KEGG reaction, so a group may be only a fragment of its pathway. Arrows are two-way because the pipeline did not curate directions.

1. Phosphonoacetate phosphonohydrolase, EC 3.11.1.2
   H2O + hydrogen phosphonatoacetate(2-) <-> H(+) + acetate + phosphate  (intracellular)
   Genes: KNP414_07919
   KEGG R00318

2. acetyl-CoA:demethylphosphinothricin N-acetyltransferase, EC 2.3.1.-
   H(+) + CoA + N-acetyl demethylphosphinothricin <-> acetyl-CoA(4-) + demethyl-phosphinothricin  (intracellular)
   Genes: KNP414_01672
   KEGG R08871

3. (2-Aminoethyl)phosphonate:pyruvate aminotransferase, EC 2.6.1.37
   (2-aminoethyl)phosphonic acid zwitterion + pyruvate <-> L-alanine zwitterion + phosphonoacetaldehyde  (intracellular)
   Genes: KNP414_00884
   KEGG R04152

4. 2-Phosphonoacetaldehyde phosphonohydrolase, EC 3.11.1.1
   H2O + phosphonoacetaldehyde <-> H(+) + acetaldehyde + phosphate  (intracellular)
   Genes: KNP414_00883 or MetaCyc_GJD1_883_MONOMER
   KEGG R00747

5. alpha-D-Ribose-1,2-cyclic-phosphate-5-phosphate + H2O <=> D-Ribose 1,5-bisphosphate, EC 3.1.4.55
   kegg_C20440 + H2O <-> alpha-D-ribose 1,5-bisphosphate  (intracellular)
   Genes: KNP414_04371
   KEGG R10205

Genes: KNP414_07919, KNP414_00883, MetaCyc_GJD1_883_MONOMER, KNP414_01672, KNP414_00884, KNP414_04371

Subsystem: Phosphonate and phosphinate metabolism